EMBL GEMs Bulleidia extructa W1219: Folate Metabolism
Organism: Bulleidia extructa W1219
4 reactions and 2 genes.
The model file names no subsystems; reactions are grouped by the subsystem or pathway that their identifiers have in BiGG, VMH, KEGG or MetaCyc, so a group may be only a fragment of its pathway.

1. Folate reductase (FOLR2), EC 1.5.1.3
   Nicotinamide adenine dinucleotide phosphate - reduced + Folate -> 7,8-Dihydrofolate + Nicotinamide adenine dinucleotide phosphate  (cytosol)

2. Formate-tetrahydrofolate ligase (FTHFLi), EC 6.3.4.3
   ATP + Formate + 5,6,7,8-Tetrahydrofolate -> 10-Formyltetrahydrofolate + ADP + Phosphate  (cytosol)
   Genes: WP_006626376.1 or WP_006626755.1

3. Methenyltetrahydrofolate cyclohydrolase (MTHFC), EC 3.5.4.9
   H2O + 5,10-Methenyltetrahydrofolate <-> 10-Formyltetrahydrofolate + H+  (cytosol)
   Genes: WP_006626376.1 or WP_006626755.1

4. Methylenetetrahydrofolate dehydrogenase (NADP) (MTHFD), EC 1.5.1.5
   5,10-Methylenetetrahydrofolate + Nicotinamide adenine dinucleotide phosphate <-> 5,10-Methenyltetrahydrofolate + Nicotinamide adenine dinucleotide phosphate - reduced  (cytosol)
   Genes: WP_006626376.1